One subsystem of AGORA2 Enterococcus faecalis V587, a genome-scale metabolic model of Enterococcus faecalis V587, version 2.01: 11 reactions and 1 gene.

- ATP + Cobinamide + H+ ⇌ Adenosyl cobinamide + triphosphate(5-) in the cytosol. Cobinamide adenyltransferase (EC 2.5.1.17), no gene assigned.
- Adenosyl cobinamide + ATP → Adenosyl cobinamide phosphate + ADP + H+ in the cytosol. Adenosyl cobinamide kinase (EC 2.7.1.156), no gene assigned.
- Adenosyl cobinamide phosphate + GTP + H+ → Adenosine-GDP-cobinamide + Diphosphate in the cytosol. Adenosyl cobinamide phosphate guanyltransferase (EC 2.7.1.156), no gene assigned.
- Adenosine-GDP-cobinamide + N1-(alpha-D-ribosyl)-5,6-dimethylbenzimidazole → Adenosylcobalamin + GMP + H+ in the cytosol. Adenosylcobalamin 5-phosphate synthase (EC 3.1.3.73), no gene assigned.
- 2 S-Adenosyl-L-methionine + Coproporphyrinogen III → 2 CO2 + 2 5-Deoxyadenosine + 2 L-methionine + Protoporphyrinogen IX in the cytosol. Oxygen Independent coproporphyrinogen-III oxidase (EC 1.3.99.22), no gene assigned.
- 3 Fumarate + Protoporphyrinogen IX → Protoporphyrin + 3 Succinate in the cytosol. protoporphyrinogen oxidase (anaerobic) (EC 1.3.3.4), no gene assigned.
- ATP + Cob(I)yrinate a,c diamide + H+ → Adenosyl cobyrinate diamide + triphosphate(5-) in the cytosol. cob(I)yrinic acid a,c-diamide adenosyltransferase (EC 2.5.1.17), encoded by 1158623.3.1327_31.peg.
- N1-(5-Phospho-alpha-D-ribosyl)-5,6-dimethylbenzimidazole + H2O → phosphate + N1-(alpha-D-ribosyl)-5,6-dimethylbenzimidazole in the cytosol. alpha-ribazole 5-phosphate phosphatase (EC 3.1.3.-), no gene assigned.
- 2 S-Adenosyl-L-methionine + Uroporphyrinogen III → 2 S-Adenosyl-L-homocysteine + dihydrosirohydrochlorin + H+ in the cytosol. uroporphyrinogen methyltransferase (EC 2.1.1.107), no gene assigned.
- dihydrosirohydrochlorin + NAD+ → H+ + NADH + sirohydrochlorin in the cytosol. sirohydrochlorin dehydrogenase (NAD) (EC 1.3.1.76, 2.1.1.107), no gene assigned.
- Fe2+ + sirohydrochlorin → 3 H+ + Siroheme in the cytosol. sirohydrochlorin ferrochelatase (EC 2.1.1.107, 1.3.1.76, 4.99.1.4), no gene assigned.

Subsystem: Vitamin B12 metabolism